One subsystem of MAG1 (Sahak212/metabolic_models), a genome-scale metabolic model of an organism or community that the file does not name: 9 reactions and 8 genes.

reaction | equation | compartment | EC | gene rule | PMID
L-Glutamine amidohydrolase | H2O + L-Glutamine => NH3 + L-Glutamate | cytosol | 6.3.5.5, 2.7.2.9 | (gnl_Prokka_MAG1_2_1735799_1738951 and gnl_Prokka_MAG1_2_1734771_1735763) or gnl_Prokka_MAG1_2_1403959_1405149 | -
hydrogen-carbonate:L-glutamine amido-ligase (ADP-forming, carbamate-phosphorylating) | H2O + 2 ATP + L-Glutamine + H2CO3 => 2 H+ + 2 ADP + Phosphate + L-Glutamate + Carbamoylphosphate | cytosol | 6.3.5.5, 2.7.2.9 | gnl_Prokka_MAG1_2_1735799_1738951 and gnl_Prokka_MAG1_2_1734771_1735763 | -
Carbamoyl-phosphate:L-aspartate carbamoyltransferase | Carbamoylphosphate + L-Aspartate <=> H+ + Phosphate + N-Carbamoyl-L-aspartate | cytosol | 2.1.3.2 | gnl_Prokka_MAG1_2_1464604_1463702 | -
(S)-Dihydroorotate amidohydrolase | H2O + S-Dihydroorotate <=> H+ + N-Carbamoyl-L-aspartate | cytosol | 3.5.2.3 | gnl_Prokka_MAG1_2_2462684_2461488 | -
(S)-dihydroorotate:NAD+ oxidoreductase | NAD + S-Dihydroorotate => H+ + NADH + Orotate | cytosol | 1.3.1.14 | gnl_Prokka_MAG1_2_1768079_1767204 | -
Orotidine-5'-phosphate:diphosphate phospho-alpha-D-ribosyl-transferase | PRPP + Orotate => H+ + PPi + Orotidylic acid | cytosol | 2.4.2.10 | gnl_Prokka_MAG1_2_331520_332029 | -
orotidine-5'-phosphate carboxy-lyase (UMP-forming) | H+ + Orotidylic acid => CO2 + UMP | cytosol | 4.1.1.23 | gnl_Prokka_MAG1_2_949462_950061 | -
rxn07456 | NH3 + 2 ATP + H2CO3 => 2 H+ + 2 ADP + Phosphate + Carbamoylphosphate | cytosol | 6.3.5.5, 2.7.2.9 | gnl_Prokka_MAG1_2_1735799_1738951 and gnl_Prokka_MAG1_2_1734771_1735763 | -
5-fluorouridine monophosphate:diphosphate phospho-alpha-D-ribosyl-transferase | PRPP + 5-FU => PPi + 5-Fluorouridine monophosphate | cytosol | 2.4.2.10 | gnl_Prokka_MAG1_2_331520_332029 | -

Genes: gnl_Prokka_MAG1_2_1735799_1738951, gnl_Prokka_MAG1_2_1734771_1735763, gnl_Prokka_MAG1_2_1403959_1405149, gnl_Prokka_MAG1_2_949462_950061, gnl_Prokka_MAG1_2_1464604_1463702, gnl_Prokka_MAG1_2_1768079_1767204, gnl_Prokka_MAG1_2_331520_332029, gnl_Prokka_MAG1_2_2462684_2461488

Subsystem: UMP biosynthesis III